Ecoli_iAF1260.glc.l3 (cnapy-org/metabolic-pathway-maps): Alanine and Aspartate Metabolism
Organism: an organism or community that the file does not name
9 reactions.
The model file names no subsystems; reactions are grouped by the subsystem or pathway that their identifiers have in BiGG, VMH, KEGG or MetaCyc, so a group may be only a fragment of its pathway.

reaction | equation | compartment | EC | gene rule | PMID
L-alanine transaminase | 2-Oxoglutarate + L-Alanine <=> L-Glutamate + Pyruvate | cytosol | 2.6.1.2 | - | -
aspartate transaminase | 2-Oxoglutarate + L-Aspartate <=> L-Glutamate + Oxaloacetate | cytosol | 2.6.1.1 | - | -
alanine racemase | L-Alanine <=> D-Alanine | cytosol | 5.1.1.1 | - | -
D-Amino acid dehydrogenase | D-Alanine + FAD + H2O => FADH2 + Ammonium + Pyruvate | cytosol | 1.4.99.1 | - | -
L-asparaginase | L-Asparagine + H2O => L-Aspartate + Ammonium | periplasm | 3.5.1.1, 3.5.1.38, 3.5.5.4 | - | -
asparagine synthetase | L-Aspartate + ATP + Ammonium => AMP + L-Asparagine + H+ + Diphosphate | cytosol | 6.3.1.1, 6.3.5.4 | - | -
L-asparaginase | L-Asparagine + H2O => L-Aspartate + Ammonium | cytosol | 3.5.1.1, 3.5.1.38, 3.5.5.4 | - | -
asparagine synthase (glutamine-hydrolysing) | L-Aspartate + ATP + L-Glutamine + H2O => AMP + L-Asparagine + L-Glutamate + H+ + Diphosphate | cytosol | 6.3.5.4 | - | -
L-aspartase | L-Aspartate => Fumarate + Ammonium | cytosol | 4.3.1.1 | - | -